One subsystem of AGORA2 Salmonella enterica subsp enterica serovar Typhimurium str T000240, a genome-scale metabolic model of Salmonella enterica subsp enterica serovar Typhimurium str T000240, version 2.01: 6 reactions and 4 genes.

- Apigenin 7-O-beta-D-glucoside + UDP-apiose <=> Apigenin 7-O-[beta-D-apiosyl-(1->2)-beta-D-glucoside] + proton + UDP in the cytosol. UDP-apiose:apigenin 7-O-beta-D-glucoside 2-O-beta-D-apiofuranosyltransferase, encoded by AX02_RS05930.
- Arabinotriose + 2 Water => 3 L-arabinose in the periplasm. arabinotriose arabinosidase, periplasmatic, no gene assigned.
- L-arabinose + ATP <=> ADP + beta-L-Arabinose 1-phosphate in the cytosol. ATP:L-arabinose 1-phosphotransferase, encoded by AX02_RS00885 or WP_044815441.1.
- Water + Melibiose => D-Galactose + D-glucose in the cytosol. a-galactosidase (melibiose) (EC 3.2.1.22), encoded by AX02_RS02185.
- Water + Stachyose <=> D-Galactose + Raffinose in the cytosol. a-galactosidase (stachyose) (EC 3.2.1.22), encoded by AX02_RS02185.
- Water + Raffinose => D-Galactose + Sucrose in the cytosol. Raffinose galactohydrolase (EC 3.2.1.22), encoded by AX02_RS02185.

Genes: AX02_RS05930, AX02_RS00885, WP_044815441.1, AX02_RS02185

Subsystem: Plant polysaccharide degradation